Path2Models BMID000000140713: Fructose and mannose metabolism
Organism: Desulfovibrio desulfuricans (strain ATCC 27774 / DSM 6949)
16 reactions and 15 genes.
The model assigns no subsystems; reactions are grouped by the KEGG pathway of their KEGG reaction, so a group may be only a fragment of its pathway. Arrows are two-way because the pipeline did not curate directions.

reaction | equation | compartment | EC | gene rule | PMID
D-fructose-1,6-bisphosphate D-glyceraldehyde-3-phosphate-lyase (glycerone-phosphate-forming) | D-fructofuranose 1,6-bisphosphate(4-) <-> D-glyceraldehyde 3-phosphate + glycerone phosphate | intracellular | 4.1.2.13 | Ddes_0131 or Ddes_0338 | -
D-glyceraldehyde-3-phosphate aldose-ketose-isomerase | glycerone phosphate <-> D-glyceraldehyde 3-phosphate | intracellular | 5.3.1.1 | Ddes_1176 | -
D-Fructose 1-phosphate D-glyceraldehyde-3-phosphate-lyase | D-glyceraldehyde + glycerone phosphate <-> D-fructofuranose 1-phosphate(2-) | intracellular | 4.1.2.13 | Ddes_0131 or Ddes_0338 | -
L-Fuculose-1-phosphate lactaldehyde-lyase | (S)-lactaldehyde + glycerone phosphate <-> L-fuculose 1-phosphate(2-) | intracellular | 4.1.2.17 | Ddes_0068 | -
ATP:D-fructose-6-phosphate 1-phosphotransferase | H(+) + D-fructofuranose 1,6-bisphosphate(4-) + ADP <-> ATP + beta-D-fructofuranose 6-phosphate(2-) | intracellular | 2.7.1.11 | Ddes_1423 or Ddes_0753 or Ddes_1197 | -
D-Fructose-1,6-bisphosphate 1-phosphohydrolase | H2O + D-fructofuranose 1,6-bisphosphate(4-) <-> beta-D-fructofuranose 6-phosphate(2-) + phosphate | intracellular | 3.1.3.11 | Ddes_0753 or Ddes_1197 or Ddes_1423 | -
beta-D-fructose-2,6-bisphosphate 2-phosphohydrolase | H2O + beta-D-fructofuranose 2,6-bisphosphate(4-) <-> beta-D-fructofuranose 6-phosphate(2-) + phosphate | intracellular | 3.1.3.25, 3.1.3.46 | Ddes_0350 | -
D-mannose-6-phosphate aldose-ketose-isomerase | beta-D-fructofuranose 6-phosphate(2-) <-> D-mannopyranose 6-phosphate(2-) | intracellular | 5.3.1.8 | Ddes_0413 | -
Protein-N(pai)-phosphohistidine:sugar N(pai)-phosphotransferase | 2 H(+) + D-mannopyranose 6-phosphate(2-) + Protein histidine <-> D-mannopyranose + Protein N(pi)-phospho-L-histidine | intracellular | 2.7.1.69 | Ddes_0970 or Ddes_0971 or Ddes_1794 | -
ATP:D-mannose 6-phosphotransferase | H(+) + D-mannopyranose 6-phosphate(2-) + ADP <-> D-mannopyranose + ATP | intracellular | 2.7.1.1, 2.7.1.7 | Ddes_0970 or Ddes_0971 or Ddes_1794 | -
D-mannose 6-phosphate 1,6-phosphomutase | alpha-D-mannose 1-phosphate(2-) <-> D-mannopyranose 6-phosphate(2-) | intracellular | 5.4.2.8 | Ddes_0414 | -
diphosphate:D-fructose-6-phosphate 1-phosphotransferase | H(+) + D-fructofuranose 1,6-bisphosphate(4-) + phosphate <-> diphosphate(3-) + beta-D-fructofuranose 6-phosphate(2-) | intracellular | 2.7.1.90 | Ddes_0753 or Ddes_1197 or Ddes_1423 | -
GTP:alpha-D-mannose-1-phosphate guanylyltransferase | H(+) + GTP + alpha-D-mannose 1-phosphate(2-) <-> diphosphate(3-) + GDP-alpha-D-mannose | intracellular | 2.7.7.13 | Ddes_0413 | -
GDP-mannose 4,6-hydro-lyase (GDP-4-dehydro-6-deoxy-D-mannose-forming) | H2O + GDP-4-dehydro-6-deoxy-alpha-D-mannose(2-) <-> GDP-alpha-D-mannose | intracellular | 4.2.1.47 | Ddes_0412 | -
GDP:D-mannose-1-phosphate guanylyltransferase | H(+) + GDP-alpha-D-mannose + phosphate <-> H(+) + GDP(2-) + alpha-D-mannose 1-phosphate(2-) | intracellular | 2.7.7.22 | Ddes_0413 | -
GDP-L-fucose:NADP+ 4-oxidoreductase (3,5-epimerizing) | H(+) + GDP-4-dehydro-6-deoxy-alpha-D-mannose(2-) + NADPH <-> GDP-beta-L-fucose(2-) + NADP(+) | intracellular | 1.1.1.271 | Ddes_0411 | -

Genes: Ddes_0131, Ddes_0338, Ddes_1176, Ddes_1423, Ddes_0753, Ddes_1197, Ddes_0970, Ddes_0971, Ddes_1794, Ddes_0350, Ddes_0413, Ddes_0414, Ddes_0411, Ddes_0412, Ddes_0068